A KEGG organism pathway
Organism: Corynebacterium ramonii FRC0011 (Prokaryotes > Bacteria > Actinomycetota > Corynebacterium) (part 5 of 5)
Genes are placed on KEGG's reference pathway by orthology. The organism may not use every step.

Further reactions:
* Heme O <=> Heme A. Heme O + H2O + 2 Acceptor <=> Heme A + 2 Reduced acceptor (R07412, EC 1.17.99.9). Catalysed by heme a synthase: ctaA (CulFRC11_1179).
* Heme <=> Biliverdin. Heme + 6 Reduced ferredoxin + 3 Oxygen + 6 H+ <=> Biliverdin + Fe2+ + CO + 6 Oxidized ferredoxin + 3 H2O (R11579, EC 1.14.15.20). Catalysed by heme oxygenase (biliverdin-producing, ferredoxin): humO (CulFRC11_1555).
* Hydroxyproline <=> L-1-Pyrroline-3-hydroxy-5-carboxylate. Hydroxyproline + NAD+ <=> L-1-Pyrroline-3-hydroxy-5-carboxylate + NADH + H+ (R03291, EC 1.5.1.2). Catalysed by pyrroline-5-carboxylate reductase: CulFRC11_0306.
* Hydroxyproline <=> L-1-Pyrroline-3-hydroxy-5-carboxylate. Hydroxyproline + NADP+ <=> L-1-Pyrroline-3-hydroxy-5-carboxylate + NADPH + H+ (R03293, EC 1.5.1.2). Catalysed by pyrroline-5-carboxylate reductase: CulFRC11_0306.
* alpha-D-Ribose 1-phosphate <=> D-Ribose 5-phosphate (R01057, EC 5.4.2.2). Catalysed by phosphoglucomutase: pgm.
* UMP <=> UTP. UTP + H2O <=> UMP + Diphosphate (R00662, EC 3.6.1.-). Catalysed by nucleoside triphosphate pyrophosphatase: maf.
* UMP <=> Uridine. UMP + H2O <=> Uridine + Orthophosphate (R00963, EC 3.1.3.5). Catalysed by 5'-nucleotidase: CulFRC11_1576.
* UMP <=> Uracil. UMP + Diphosphate <=> Uracil + 5-Phospho-alpha-D-ribose 1-diphosphate (R00966, EC 2.4.2.9). Catalysed by uracil phosphoribosyltransferase: upp (CulFRC11_0520); pyrimidine operon attenuation protein / uracil phosphoribosyltransferase: pyrR (CulFRC11_1215).
* Thiamin diphosphate <=> Thiamin monophosphate. Thiamin diphosphate + H2O <=> Thiamin monophosphate + Orthophosphate (R00615, EC 3.6.1.-). Catalysed by ribosome biogenesis GTPase / thiamine phosphate phosphatase: rsgA.
* Thiamin diphosphate <=> Thiamin triphosphate. Thiamin diphosphate + ADP <=> Thiamin triphosphate + AMP (R11319, EC 2.7.4.3). Catalysed by adenylate kinase: adk.
* Inositol 1-phosphate <=> myo-Inositol. Inositol 1-phosphate + H2O <=> myo-Inositol + Orthophosphate (R01185, EC 3.1.3.25). Catalysed by myo-inositol-1(or 4)-monophosphatase: suhB, impA2.
* 1-Phosphatidyl-D-myo-inositol <=> Phosphatidyl-myo-inositol monomannoside. GDP-D-mannose + 1-Phosphatidyl-D-myo-inositol <=> GDP + Phosphatidyl-myo-inositol monomannoside (R12038, EC 2.4.1.345). Catalysed by phosphatidyl-myo-inositol alpha-mannosyltransferase: CulFRC11_1261.
* Triacylated phosphatidyl-myo-inositol monomannoside <=> Triacylated phosphatidyl-myo-inositol dimannoside. GDP-D-mannose + Triacylated phosphatidyl-myo-inositol monomannoside <=> GDP + Triacylated phosphatidyl-myo-inositol dimannoside (R12041, EC 2.4.1.346). Catalysed by phosphatidyl-myo-inositol dimannoside synthase: pimB2 (CulFRC11_1508).
* Phosphatidyl-myo-inositol monomannoside <=> Phosphatidyl-myo-inositol dimannoside. GDP-D-mannose + Phosphatidyl-myo-inositol monomannoside <=> GDP + Phosphatidyl-myo-inositol dimannoside (R12040, EC 2.4.1.346). Catalysed by phosphatidyl-myo-inositol dimannoside synthase: pimB2.
* 2-Polyprenyl-6-methoxy-1,4-benzoquinone <=> 2-Polyprenyl-3-methyl-6-methoxy-1,4-benzoquinone. 2-Polyprenyl-6-methoxy-1,4-benzoquinone + S-Adenosyl-L-methionine <=> 2-Polyprenyl-3-methyl-6-methoxy-1,4-benzoquinone + S-Adenosyl-L-homocysteine (R08774). Catalysed by demethylmenaquinone methyltransferase / 2-methoxy-6-polyprenyl-1,4-benzoquinol methylase: ubiE.
* Links Ubiquinol and Ubiquinone. 2 Ubiquinol + Oxygen + 4 H+ <=> 2 Ubiquinone + 2 H2O + 4 H+ (R11325, EC 7.1.1.7). Catalysed by cytochrome bd ubiquinol oxidase subunit I: cydA (CulFRC11_1789); cytochrome bd ubiquinol oxidase subunit II: cydB (CulFRC11_1790).
* meso-2,6-Diaminoheptanedioate <=> UDP-N-acetylmuramoyl-L-alanyl-gamma-D-glutamyl-meso-2,6-diaminopimelate. ATP + UDP-N-acetylmuramoyl-L-alanyl-D-glutamate + meso-2,6-Diaminoheptanedioate <=> ADP + Orthophosphate + UDP-N-acetylmuramoyl-L-alanyl-gamma-D-glutamyl-meso-2,6-diaminopimelate (R02788, EC 6.3.2.13). Catalysed by UDP-N-acetylmuramoyl-L-alanyl-D-glutamate--2,6-diaminopimelate ligase: murE (CulFRC11_1489).
* UDP-N-acetylmuramoyl-L-alanyl-gamma-D-glutamyl-meso-2,6-diaminopimelate <=> UDP-N-acetylmuramoyl-L-alanyl-D-glutamyl-6-carboxy-L-lysyl-D-alanyl-D-alanine. ATP + UDP-N-acetylmuramoyl-L-alanyl-gamma-D-glutamyl-meso-2,6-diaminopimelate + D-Alanyl-D-alanine <=> ADP + Orthophosphate + UDP-N-acetylmuramoyl-L-alanyl-D-glutamyl-6-carboxy-L-lysyl-D-alanyl-D-alanine (R04617, EC 6.3.2.10). Catalysed by UDP-N-acetylmuramoyl-tripeptide--D-alanyl-D-alanine ligase: murF (CulFRC11_1488).
* UDP-N-acetylmuramoyl-L-alanyl-D-glutamyl-6-carboxy-L-lysyl-D-alanyl-D-alanine <=> Undecaprenyl-diphospho-N-acetylmuramoyl-L-alanyl-D-glutamyl-meso-2,6-diaminopimeloyl-D-alanyl-D-alanine. UDP-N-acetylmuramoyl-L-alanyl-D-glutamyl-6-carboxy-L-lysyl-D-alanyl-D-alanine + di-trans,poly-cis-Undecaprenyl phosphate <=> UMP + Undecaprenyl-diphospho-N-acetylmuramoyl-L-alanyl-D-glutamyl-meso-2,6-diaminopimeloyl-D-alanyl-D-alanine (R05630, EC 2.7.8.13). Catalysed by phospho-N-acetylmuramoyl-pentapeptide-transferase: mraY (CulFRC11_1487).
* Undecaprenyl-diphospho-N-acetylmuramoyl-L-alanyl-D-glutamyl-meso-2,6-diaminopimeloyl-D-alanyl-D-alanine <=> Undecaprenyl-diphospho-N-acetylmuramoyl-(N-acetylglucosamine)-L-alanyl-D-glutamyl-meso-2,6-diaminopimeloyl-D-alanyl-D-alanine. Undecaprenyl-diphospho-N-acetylmuramoyl-L-alanyl-D-glutamyl-meso-2,6-diaminopimeloyl-D-alanyl-D-alanine + UDP-N-acetyl-alpha-D-glucosamine <=> Undecaprenyl-diphospho-N-acetylmuramoyl-(N-acetylglucosamine)-L-alanyl-D-glutamyl-meso-2,6-diaminopimeloyl-D-alanyl-D-alanine + UDP (R05032, EC 2.4.1.227). Catalysed by UDP-N-acetylglucosamine--N-acetylmuramyl-(pentapeptide) pyrophosphoryl-undecaprenol N-acetylglucosamine transferase: murG (CulFRC11_1484).
* Sucrose <=> D-Glucose + D-Fructose. Sucrose + H2O <=> D-Fructose + D-Glucose (R00801, EC 3.2.1.20, 3.2.1.26). Catalysed by alpha-glucosidase: malL (CulFRC11_0066); beta-fructofuranosidase: scrB (CulFRC11_0839).
* UDP-glucose <=> alpha,alpha'-Trehalose 6-phosphate. UDP-glucose + alpha-D-Glucose 6-phosphate <=> UDP + alpha,alpha'-Trehalose 6-phosphate (R02737, EC 2.4.1.15). Catalysed by trehalose 6-phosphate synthase: otsA (CulFRC11_1842).
* alpha,alpha'-Trehalose 6-phosphate <=> alpha,alpha-Trehalose. alpha,alpha'-Trehalose 6-phosphate + H2O <=> alpha,alpha-Trehalose + Orthophosphate (R02778, EC 3.1.3.12). Catalysed by trehalose 6-phosphate phosphatase: otsB (CulFRC11_1844).
* 3-Hydroxyanthranilate <=> Cinnavalininate. 2 3-Hydroxyanthranilate + 4 Oxygen <=> Cinnavalininate + 2 Superoxide + 2 Hydrogen peroxide + 2 H+ (R02670, EC 1.11.1.6). Catalysed by catalase: katA (CulFRC11_0226).
* Nicotinate D-ribonucleotide <=> Nicotinate. Nicotinate D-ribonucleotide + Diphosphate + ADP + Orthophosphate <=> Nicotinate + 5-Phospho-alpha-D-ribose 1-diphosphate + ATP + H2O + H+ (R01724, EC 6.3.4.21). Catalysed by nicotinate phosphoribosyltransferase: pncB (CulFRC11_1738).
* Nicotinate <=> Nicotinamide. Nicotinamide + H2O <=> Nicotinate + Ammonia (R01268, EC 3.5.1.19). Catalysed by nicotinamidase/pyrazinamidase: yddQ (CulFRC11_1717).
* Nicotinate D-ribonucleotide <=> Deamino-NAD+. Deamino-NAD+ + H2O <=> AMP + Nicotinate D-ribonucleotide (R03004, EC 3.6.1.22). Catalysed by NAD+ diphosphatase: nudC (CulFRC11_0595).
* Nicotinate D-ribonucleotide <=> Nicotinate D-ribonucleoside. Nicotinate D-ribonucleotide + H2O <=> Nicotinate D-ribonucleoside + Orthophosphate (R03346, EC 3.1.3.5). Catalysed by 5'-nucleotidase: CulFRC11_1576.
* Nicotinate D-ribonucleoside <=> Nicotinate. Nicotinate D-ribonucleoside + Orthophosphate <=> Nicotinate + alpha-D-Ribose 1-phosphate + H+ (R02295, EC 2.4.2.1). Catalysed by purine-nucleoside phosphorylase: deoD.
* NAD+ <=> NADP+. ATP + NAD+ <=> ADP + NADP+ (R00104, EC 2.7.1.23). Catalysed by NAD+ kinase: ppnK (CulFRC11_1043).
* dGDP <=> dGTP. dGTP + Pyruvate <=> dGDP + Phosphoenolpyruvate (R01858, EC 2.7.1.40). Catalysed by pyruvate kinase: pyk.
* dGDP <=> dGMP. ATP + dGMP <=> ADP + dGDP (R02090, EC 2.7.4.8). Catalysed by guanylate kinase: gmk.
* dCDP <=> dCMP. ATP + dCMP <=> ADP + dCDP (R01665, EC 2.7.4.25). Catalysed by CMP/dCMP kinase: cmk.
* L-Alanine <=> Pyruvate. L-Alanine + NAD+ + H2O <=> Pyruvate + Ammonia + NADH + H+ (R00396, EC 1.4.1.1). Catalysed by alanine dehydrogenase: ald (CulFRC11_1431).
* L-Alanine <=> D-Alanine (R00401, EC 5.1.1.1). Catalysed by alanine racemase: alr (CulFRC11_0461).
* Indole <=> L-Tryptophan. L-Serine + Indole <=> L-Tryptophan + H2O (R00674, EC 4.2.1.20). Catalysed by tryptophan synthase alpha chain: trpA; tryptophan synthase beta chain: trpB.
* Pyridoxamine phosphate <=> Pyridoxamine. ATP + Pyridoxamine <=> ADP + Pyridoxamine phosphate (R02493, EC 2.7.1.35). Catalysed by pyridoxine kinase: pdxY.
* D-Gluconic acid <=> 6-Phospho-D-gluconate. ATP + D-Gluconic acid <=> ADP + 6-Phospho-D-gluconate (R01737, EC 2.7.1.12). Catalysed by gluconokinase: idnK (CulFRC11_0189).
* O-Phospho-L-serine <=> L-Cysteine. O-Phospho-L-serine + Hydrogen sulfide <=> L-Cysteine + Orthophosphate (R07274, EC 2.5.1.47). Catalysed by cysteine synthase: CulFRC11_1779.
* Thymine <=> Thymidine. Thymidine + Orthophosphate <=> Thymine + 2-Deoxy-D-ribose 1-phosphate (R01570, EC 2.4.2.4). Catalysed by thymidine phosphorylase: deoA (CulFRC11_2094).
* dTTP <=> dTMP. dTTP + H2O <=> dTMP + Diphosphate (R11323, EC 3.6.1.-). Catalysed by nucleoside triphosphate pyrophosphatase: maf.
* Thymidine <=> dTMP. dTMP + H2O <=> Thymidine + Orthophosphate (R01569, EC 3.1.3.5). Catalysed by 5'-nucleotidase: CulFRC11_1576.
* 7,8-Diaminononanoate <=> 8-Amino-7-(carboxyamino)nonanoate. 7,8-Diaminononanoate + CO2 <=> 8-Amino-7-(carboxyamino)nonanoate (R12933, EC 6.3.3.3). Catalysed by dethiobiotin synthetase: bioD1, bioD2.
* Biotin <=> Biotinyl-5'-AMP. ATP + Biotin <=> Diphosphate + Biotinyl-5'-AMP (R01074, EC 6.3.4.15). Catalysed by BirA family transcriptional regulator, biotin operon repressor / biotin---[acetyl-CoA-carboxylase] ligase: birA (CulFRC11_0539).
* Biotinyl-5'-AMP <=> Holo-[carboxylase]. Biotinyl-5'-AMP + Apo-[carboxylase] <=> AMP + Holo-[carboxylase] (R05145, EC 6.3.4.15). Catalysed by BirA family transcriptional regulator, biotin operon repressor / biotin---[acetyl-CoA-carboxylase] ligase: birA.
* Urea <=> HCO3-. Urea + 2 H2O <=> HCO3- + 2 Ammonia (R13420, EC 3.5.1.5). Catalysed by urease subunit alpha: ureC (CulFRC11_2017); urease subunit beta: ureB (CulFRC11_2018); urease subunit gamma: ureA (CulFRC11_2019).
* HCO3- <=> CO2. HCO3- + H+ <=> CO2 + H2O (R10092, EC 4.2.1.1). Catalysed by carbonic anhydrase: cynT (CulFRC11_0626), bca (CulFRC11_1856).
* ADP-glucose <=> alpha-Maltose 1-phosphate. ADP-glucose + D-Glucose 1-phosphate <=> ADP + alpha-Maltose 1-phosphate (R11530, EC 2.4.1.342). Catalysed by alpha-maltose-1-phosphate synthase: glgA (CulFRC11_0841).
* alpha-Maltose 1-phosphate <=> Amylose. alpha-Maltose 1-phosphate + Amylose(n) <=> Orthophosphate + Amylose(n+2) (R09994, EC 2.4.99.16). Catalysed by starch synthase (maltosyl-transferring): glgE (CulFRC11_0913).
* Starch <=> Dextrin. Starch <=> Dextrin + Maltose (R02112, EC 3.2.1.1). Catalysed by alpha-amylase: CulFRC11_0095.
* Maltodextrin <=> Maltose. Maltodextrin + H2O <=> Maltose (R11262, EC 3.2.1.1). Catalysed by alpha-amylase: CulFRC11_0095.
* Maltose <=> D-Glucose. Maltose + H2O <=> 2 D-Glucose (R00028, EC 3.2.1.20). Catalysed by alpha-glucosidase: malL.
* Maltose <=> D-Glucose. Amylose + n D-Glucose <=> n Maltose (R05196, EC 2.4.1.25). Catalysed by 4-alpha-glucanotransferase: malQ.
* Tetrahydrobiopterin <=> 7,8-Dihydrobiopterin. Tetrahydrobiopterin + NADP+ <=> 7,8-Dihydrobiopterin + NADPH + H+ (R11765, EC 1.5.1.3). Catalysed by dihydrofolate reductase: folA.
* Galactosylceramide <=> GM4. Galactosylceramide + N-Acetylneuraminate <=> GM4 + H2O (R04018, EC 3.2.1.18). Catalysed by sialidase-1: nanH (CulFRC11_0435).
* Reduced FMN <=> FMN. Reduced FMN + NADP+ <=> FMN + NADPH + H+ (R05706, EC 1.5.1.38, 1.5.1.39). Catalysed by FMN reductase: CulFRC11_1239, azoR; FMN reductase [NAD(P)H]: noxC.
* Propanoate <=> Propanoyl phosphate. ATP + Propanoate <=> ADP + Propanoyl phosphate (R01353, EC 2.7.2.1). Catalysed by acetate kinase: ackA.
* D-Tagatose 6-phosphate <=> D-Tagatose 1,6-bisphosphate. D-Tagatose 6-phosphate + ATP <=> D-Tagatose 1,6-bisphosphate + ADP (R03236, EC 2.7.1.11). Catalysed by ATP-dependent phosphofructokinase / diphosphate-dependent phosphofructokinase: pfkA.
* myo-Inositol 4-phosphate <=> myo-Inositol. myo-Inositol 4-phosphate + H2O <=> myo-Inositol + Orthophosphate (R01186, EC 3.1.3.25). Catalysed by myo-inositol-1(or 4)-monophosphatase: suhB, impA2.
* Glycerone <=> Glycerone phosphate. Phosphoenolpyruvate + Glycerone <=> Pyruvate + Glycerone phosphate (R01012, EC 2.7.1.121). Catalysed by phosphoenolpyruvate---glycerone phosphotransferase subunit DhaK: dhaK (CulFRC11_1143); phosphoenolpyruvate---glycerone phosphotransferase subunit DhaL: dak (CulFRC11_1142); phosphoenolpyruvate---glycerone phosphotransferase subunit DhaM: levD (CulFRC11_1141).
* 3,4-Dihydroxymandelaldehyde <=> 3,4-Dihydroxyphenylethyleneglycol. 3,4-Dihydroxyphenylethyleneglycol + NAD+ <=> 3,4-Dihydroxymandelaldehyde + NADH + H+ (R04880, EC 1.1.1.1). Catalysed by alcohol dehydrogenase, propanol-preferring: adhA.
* 3'-Phosphoadenylyl sulfate <=> Adenylyl sulfate. 3'-Phosphoadenylyl sulfate + H2O <=> Adenylyl sulfate + Orthophosphate (R00508, EC 3.1.3.7). Catalysed by 3'(2'), 5'-bisphosphate nucleotidase: cysQ (CulFRC11_0682); bifunctional oligoribonuclease and PAP phosphatase NrnA: CulFRC11_1359.
* UDP-L-arabinose <=> UDP-L-arabinofuranose (R09009, EC 5.4.99.9). Catalysed by UDP-galactopyranose mutase: glf.
* Raffinose <=> Melibiose. Raffinose + H2O <=> Melibiose + D-Fructose (R02410, EC 3.2.1.26). Catalysed by beta-fructofuranosidase: scrB.
* Stachyose <=> D-Gal alpha 1->6D-Gal alpha 1->6D-Glucose. Stachyose + H2O <=> D-Gal alpha 1->6D-Gal alpha 1->6D-Glucose + D-Fructose (R03635, EC 3.2.1.26). Catalysed by beta-fructofuranosidase: scrB.
* sn-Glycerol 3-phosphate <=> Glycerol. sn-Glycerol 3-phosphate + H2O <=> Glycerol + Orthophosphate (R00841, EC 3.1.3.21). Catalysed by glycerol-1-phosphatase: nagD (CulFRC11_1040).
* sn-Glycerol 3-phosphate <=> Glycerone phosphate. sn-Glycerol 3-phosphate + NAD+ <=> Glycerone phosphate + NADH + H+ (R00842, EC 1.1.1.94). Catalysed by glycerol-3-phosphate dehydrogenase (NAD(P)+): gpsA (CulFRC11_0986).
* sn-Glycerol 3-phosphate <=> Glycerone phosphate. sn-Glycerol 3-phosphate + NADP+ <=> Glycerone phosphate + NADPH + H+ (R00844, EC 1.1.1.94). Catalysed by glycerol-3-phosphate dehydrogenase (NAD(P)+): gpsA.
* sn-Glycerol 3-phosphate <=> Glycerol. ATP + Glycerol <=> ADP + sn-Glycerol 3-phosphate (R00847, EC 2.7.1.30). Catalysed by glycerol kinase: glpK (CulFRC11_0137).
* sn-Glycerol 3-phosphate <=> Glycerone phosphate. sn-Glycerol 3-phosphate + FAD <=> Glycerone phosphate + FADH2 (R00848, EC 1.1.5.3). Catalysed by glycerol-3-phosphate dehydrogenase: glpD (CulFRC11_1964).
* N-Acetyl-D-glucosamine 6-phosphate <=> D-Glucosamine 6-phosphate. N-Acetyl-D-glucosamine 6-phosphate + H2O <=> D-Glucosamine 6-phosphate + Acetate (R02059, EC 3.5.1.25). Catalysed by N-acetylglucosamine-6-phosphate deacetylase: nagA1 (CulFRC11_2162).
* N-Acetyl-D-glucosamine 6-phosphate <=> N-Acetyl-D-mannosamine 6-phosphate (R02087, EC 5.1.3.9). Catalysed by N-acylglucosamine-6-phosphate 2-epimerase: nanE (CulFRC11_2163).
* CDP-diacylglycerol <=> Phosphatidylglycerophosphate. CDP-diacylglycerol + sn-Glycerol 3-phosphate <=> CMP + Phosphatidylglycerophosphate (R01801, EC 2.7.8.5). Catalysed by CDP-diacylglycerol---glycerol-3-phosphate 3-phosphatidyltransferase: CulFRC11_1263, pgsA2 (CulFRC11_1342).
* Cardiolipin <=> Phosphatidylglycerol. 2 Phosphatidylglycerol <=> Cardiolipin + Glycerol (R07390, EC 2.7.8.-). Catalysed by cardiolipin synthase A/B: cls (CulFRC11_1919).
* D-Glucose 6-phosphate <=> D-Glucose. ATP + D-Glucose <=> ADP + D-Glucose 6-phosphate (R00299, EC 2.7.1.2). Catalysed by glucokinase: glk, nanK.
* D-Glucose 6-phosphate <=> D-Fructose 6-phosphate (R00771, EC 5.3.1.9). Catalysed by glucose-6-phosphate isomerase: pgi.
* D-Glucose 6-phosphate <=> 1D-myo-Inositol 3-phosphate (R07324, EC 5.5.1.4). Catalysed by myo-inositol-1-phosphate synthase: ino1 (CulFRC11_0097).
* Cys-Gly <=> Glycine + L-Cysteine. Cys-Gly + H2O <=> L-Cysteine + Glycine (R00899, EC 3.4.11.1, 3.4.11.2). Catalysed by leucyl aminopeptidase: pepB (CulFRC11_1526); aminopeptidase N: pepN (CulFRC11_1684).
* R-S-Cysteinylglycine <=> S-Substituted L-cysteine. R-S-Cysteinylglycine + H2O <=> S-Substituted L-cysteine + Glycine (R04951, EC 3.4.11.1, 3.4.11.2). Catalysed by leucyl aminopeptidase: pepB; aminopeptidase N: pepN.
* Glutathione disulfide <=> Glutathione. Hydrogen peroxide + 2 Glutathione <=> Glutathione disulfide + 2 H2O (R00274, EC 1.11.1.9). Catalysed by glutathione peroxidase: gpx (CulFRC11_1818).
* Nitroalkane <=> Nitrite. Ethylnitronate + Oxygen + Reduced FMN <=> Acetaldehyde + Nitrite + FMN + H2O (R00025, EC 1.13.12.16). Catalysed by nitronate monooxygenase: yrpB (CulFRC11_0747).
* Peptide <=> L-Proline. Peptide + H2O <=> L-Proline + Peptide (R00135, EC 3.4.11.5). Catalysed by proline iminopeptidase: pipA (CulFRC11_0743).
* L-Asparagine <=> L-Aspartate. L-Asparagine + H2O <=> L-Aspartate + Ammonia (R00485, EC 3.5.1.1). Catalysed by L-asparaginase: ansA1 (CulFRC11_0415), ansA2 (CulFRC11_1473).
* L-Asparagine <=> L-Aspartate. ATP + L-Aspartate + L-Glutamine + H2O <=> AMP + Diphosphate + L-Asparagine + L-Glutamate (R00578, EC 6.3.5.4). Catalysed by asparagine synthase (glutamine-hydrolysing): asnB (CulFRC11_1519).
* ITP <=> IMP. ITP + H2O <=> IMP + Diphosphate (R00720, EC 3.6.1.66). Catalysed by XTP/dITP diphosphohydrolase: CulFRC11_1731.
* ITP <=> IDP. ATP + IDP <=> ADP + ITP (R00722, EC 2.7.4.6). Catalysed by nucleoside-diphosphate kinase: ndk.
* Ethanol <=> Acetaldehyde. Ethanol + NAD+ <=> Acetaldehyde + NADH + H+ (R00754, EC 1.1.1.1). Catalysed by alcohol dehydrogenase, propanol-preferring: adhA.
* Dolichyl phosphate D-mannose <=> GDP-mannose + Dolichyl phosphate. GDP-mannose + Dolichyl phosphate <=> GDP + Dolichyl phosphate D-mannose (R01009, EC 2.4.1.83). Catalysed by dolichol-phosphate mannosyltransferase: ppm1 (CulFRC11_1099).
* D-Ribose <=> D-Ribose 5-phosphate. ATP + D-Ribose <=> ADP + D-Ribose 5-phosphate (R01051, EC 2.7.1.15). Catalysed by ribokinase: rbsK (CulFRC11_0534).
* O-Acetyl-L-homoserine <=> L-Homocysteine. O-Acetyl-L-homoserine + Hydrogen sulfide <=> L-Homocysteine + Acetate (R01287, EC 2.5.1.49). Catalysed by O-acetylhomoserine (thiol)-lyase: met.
* Cob(I)alamin <=> Cobamide coenzyme. ATP + Cob(I)alamin <=> Triphosphate + Cobamide coenzyme (R01492, EC 2.5.1.17). Catalysed by cob(I)alamin adenosyltransferase: yvqK; cob(I)alamin adenosyltransferase: cobO.
* Deoxycytidine <=> dCMP. dCMP + H2O <=> Deoxycytidine + Orthophosphate (R01664, EC 3.1.3.5). Catalysed by 5'-nucleotidase: CulFRC11_1576.
* (R)-S-Lactoylglutathione <=> (R)-Lactate. (R)-S-Lactoylglutathione + H2O <=> Glutathione + (R)-Lactate (R01736, EC 3.1.2.6). Catalysed by hydroxyacylglutathione hydrolase: gloB (CulFRC11_1242).
* O-Acetyl-L-homoserine <=> L-Homoserine. Acetyl-CoA + L-Homoserine <=> CoA + O-Acetyl-L-homoserine (R01776, EC 2.3.1.31). Catalysed by homoserine O-acetyltransferase/O-succinyltransferase: metX.
* O-Acetyl-L-homoserine <=> L-Homocysteine. O-Acetyl-L-homoserine + Thiosulfate + Thioredoxin + H+ <=> L-Homocysteine + Sulfite + Thioredoxin disulfide + Acetate (R02026). Catalysed by O-acetylhomoserine (thiol)-lyase: met.
* Nicotinamide-beta-riboside <=> Nicotinamide. Nicotinamide-beta-riboside + Orthophosphate <=> Nicotinamide + alpha-D-Ribose 1-phosphate (R02294, EC 2.4.2.1). Catalysed by purine-nucleoside phosphorylase: deoD.
* Nicotinamide-beta-riboside <=> Nicotinamide D-ribonucleotide. Nicotinamide D-ribonucleotide + H2O <=> Nicotinamide-beta-riboside + Orthophosphate (R02323, EC 3.1.3.5). Catalysed by 5'-nucleotidase: CulFRC11_1576.
* Nicotinamide D-ribonucleotide <=> NAD+. NAD+ + H2O <=> AMP + Nicotinamide D-ribonucleotide (R00103, EC 3.6.1.22). Catalysed by NAD+ diphosphatase: nudC.
* Nicotinamide D-ribonucleotide <=> NAD+. ATP + Nicotinamide D-ribonucleotide <=> Diphosphate + NAD+ (R00137, EC 2.7.7.18). Catalysed by nicotinate-nucleotide adenylyltransferase: nadD.
* Nicotinamide D-ribonucleotide <=> Nicotinate D-ribonucleotide. Nicotinamide D-ribonucleotide + H2O <=> Nicotinate D-ribonucleotide + Ammonia (R02322, EC 3.5.1.42). Catalysed by nicotinamide-nucleotide amidase: cinA (CulFRC11_1341).
* Deoxycytidine <=> Deoxyuridine. Deoxycytidine + H2O <=> Deoxyuridine + Ammonia (R02485, EC 3.5.4.5). Catalysed by cytidine deaminase: cdd.
* Deoxyuridine <=> dUMP. dUMP + H2O <=> Deoxyuridine + Orthophosphate (R02102, EC 3.1.3.5). Catalysed by 5'-nucleotidase: CulFRC11_1576.
* Deoxyuridine <=> Uracil. Deoxyuridine + Orthophosphate <=> Uracil + 2-Deoxy-D-ribose 1-phosphate (R02484, EC 2.4.2.4, 2.4.2.1). Catalysed by thymidine phosphorylase: deoA; purine-nucleoside phosphorylase: deoD.
* beta-D-Fructose 6-phosphate <=> alpha-D-Glucose 6-phosphate. alpha-D-Glucose 6-phosphate <=> beta-D-Fructose 6-phosphate (R02740, EC 5.3.1.9). Catalysed by glucose-6-phosphate isomerase: pgi.
* 2-Deoxy-D-ribose 5-phosphate <=> D-Glyceraldehyde 3-phosphate. 2-Deoxy-D-ribose 5-phosphate <=> D-Glyceraldehyde 3-phosphate + Acetaldehyde (R01066, EC 4.1.2.4). Catalysed by deoxyribose-phosphate aldolase: deoC1 (CulFRC11_0214), deoC2 (CulFRC11_0290).
* 2-Deoxy-D-ribose 5-phosphate <=> Deoxyribose. 2-Deoxy-D-ribose 5-phosphate + ADP <=> Deoxyribose + ATP (R02750, EC 2.7.1.15). Catalysed by ribokinase: rbsK.
* UDP-N-acetylmuramoyl-L-alanine <=> UDP-N-acetylmuramoyl-L-alanyl-D-glutamate. ATP + UDP-N-acetylmuramoyl-L-alanine + D-Glutamate <=> ADP + Orthophosphate + UDP-N-acetylmuramoyl-L-alanyl-D-glutamate (R02783, EC 6.3.2.9). Catalysed by UDP-N-acetylmuramoylalanine--D-glutamate ligase: murD2 (CulFRC11_1486).
* UDP-N-acetylmuramoyl-L-alanyl-gamma-D-glutamyl-L-lysine <=> UDPMurNAc(oyl-L-Ala-D-gamma-Glu-L-Lys-D-Ala-D-Ala). ATP + UDP-N-acetylmuramoyl-L-alanyl-gamma-D-glutamyl-L-lysine + D-Alanyl-D-alanine <=> ADP + Orthophosphate + UDPMurNAc(oyl-L-Ala-D-gamma-Glu-L-Lys-D-Ala-D-Ala) (R04573, EC 6.3.2.10). Catalysed by UDP-N-acetylmuramoyl-tripeptide--D-alanyl-D-alanine ligase: murF.
* UDPMurNAc(oyl-L-Ala-D-gamma-Glu-L-Lys-D-Ala-D-Ala) <=> MurAc(oyl-L-Ala-D-gamma-Glu-L-Lys-D-Ala-D-Ala)-diphospho-undecaprenol. UDPMurNAc(oyl-L-Ala-D-gamma-Glu-L-Lys-D-Ala-D-Ala) + di-trans,poly-cis-Undecaprenyl phosphate <=> UMP + MurAc(oyl-L-Ala-D-gamma-Glu-L-Lys-D-Ala-D-Ala)-diphospho-undecaprenol (R05629, EC 2.7.8.13). Catalysed by phospho-N-acetylmuramoyl-pentapeptide-transferase: mraY.
* MurAc(oyl-L-Ala-D-gamma-Glu-L-Lys-D-Ala-D-Ala)-diphospho-undecaprenol <=> Undecaprenyl-diphospho-N-acetylmuramoyl-(N-acetylglucosamine)-L-alanyl-gamma-D-glutamyl-L-lysyl-D-alanyl-D-alanine. MurAc(oyl-L-Ala-D-gamma-Glu-L-Lys-D-Ala-D-Ala)-diphospho-undecaprenol + UDP-N-acetyl-alpha-D-glucosamine <=> Undecaprenyl-diphospho-N-acetylmuramoyl-(N-acetylglucosamine)-L-alanyl-gamma-D-glutamyl-L-lysyl-D-alanyl-D-alanine + UDP (R05662, EC 2.4.1.227). Catalysed by UDP-N-acetylglucosamine--N-acetylmuramyl-(pentapeptide) pyrophosphoryl-undecaprenol N-acetylglucosamine transferase: murG.
* Undecaprenyl-diphospho-N-acetylmuramoyl-(N-acetylglucosamine)-L-alanyl-gamma-D-glutamyl-L-lysyl-D-alanyl-D-alanine <=> Undecaprenyl-diphospho-N-acetylmuramoyl-(N-acetylglucosamine)-L-alanyl-D-isoglutaminyl-L-lysyl-D-alanyl-D-alanine. ATP + Undecaprenyl-diphospho-N-acetylmuramoyl-(N-acetylglucosamine)-L-alanyl-gamma-D-glutamyl-L-lysyl-D-alanyl-D-alanine + Ammonia <=> ADP + Orthophosphate + Undecaprenyl-diphospho-N-acetylmuramoyl-(N-acetylglucosamine)-L-alanyl-D-isoglutaminyl-L-lysyl-D-alanyl-D-alanine (R05030, EC 6.3.5.13). Catalysed by lipid II isoglutaminyl synthase (glutamine-hydrolysing): cobQ1 (CulFRC11_0205); lipid II isoglutaminyl synthase (glutamine-hydrolysing): murD1 (CulFRC11_0206).
* XTP <=> Xanthosine 5'-phosphate. XTP + H2O <=> Xanthosine 5'-phosphate + Diphosphate (R02720, EC 3.6.1.66). Catalysed by XTP/dITP diphosphohydrolase: CulFRC11_1731.
* Pantetheine <=> Pantetheine 4'-phosphate. ATP + Pantetheine <=> ADP + Pantetheine 4'-phosphate (R02971, EC 2.7.1.33). Catalysed by type I pantothenate kinase: coaA.
* 3-Mercaptolactate <=> Mercaptopyruvate. 3-Mercaptolactate + NAD+ <=> Mercaptopyruvate + NADH + H+ (R03104, EC 1.1.1.27). Catalysed by L-lactate dehydrogenase: ldh1, ldh2.
* UDP-N-acetylmuramoyl-L-alanine <=> UDP-N-acetylmuramate. ATP + UDP-N-acetylmuramate + L-Alanine <=> ADP + Orthophosphate + UDP-N-acetylmuramoyl-L-alanine (R03193, EC 6.3.2.8). Catalysed by UDP-N-acetylmuramate--alanine ligase: murC (CulFRC11_1483).
* Carbamate <=> Carbamoyl phosphate. ATP + Carbamate <=> ADP + Carbamoyl phosphate (R01395, EC 6.3.5.5). Catalysed by carbamoyl-phosphate synthase large subunit: carB; carbamoyl-phosphate synthase small subunit: carA.
* D-Allose 6-phosphate <=> D-Allulose 6-phosphate (R09030, EC 5.3.1.6). Catalysed by ribose 5-phosphate isomerase B: ripB.
* L-Selenocysteine <=> L-Alanine + Hydrogen selenide. L-Selenocysteine + Reduced acceptor <=> Hydrogen selenide + L-Alanine + Acceptor (R03599, EC 4.4.1.16). Catalysed by cysteine desulfurase / selenocysteine lyase: sufS (CulFRC11_1171).
* Glutaminyl-tRNA <=> L-Glutamyl-tRNA(Gln). Glutaminyl-tRNA + L-Glutamate + Orthophosphate + ADP <=> L-Glutamyl-tRNA(Gln) + L-Glutamine + ATP + H2O (R03905, EC 6.3.5.7). Catalysed by aspartyl-tRNA(Asn)/glutamyl-tRNA(Gln) amidotransferase subunit A: gatA (CulFRC11_0927); aspartyl-tRNA(Asn)/glutamyl-tRNA(Gln) amidotransferase subunit B: gatB (CulFRC11_0937); aspartyl-tRNA(Asn)/glutamyl-tRNA(Gln) amidotransferase subunit C: gatC (CulFRC11_0926).
* GM3 <=> Lactosylceramide. Lactosylceramide + N-Acetylneuraminate <=> GM3 + H2O (R03491, EC 3.2.1.18). Catalysed by sialidase-1: nanH.
* Selenohomocysteine <=> L-Selenomethionine. Selenohomocysteine + 5-Methyltetrahydropteroyltri-L-glutamate <=> L-Selenomethionine + Tetrahydropteroyltri-L-glutamate (R09365, EC 2.1.1.13). Catalysed by 5-methyltetrahydrofolate--homocysteine methyltransferase: metH.
* L-Selenomethionine <=> Selenomethionyl-tRNA(Met). ATP + L-Selenomethionine + tRNA(Met) <=> AMP + Diphosphate + Selenomethionyl-tRNA(Met) (R04773, EC 6.1.1.10). Catalysed by methionyl-tRNA synthetase: metG (CulFRC11_0725).
* trans-3-Chloroallyl aldehyde <=> trans-3-Chloro-2-propene-1-ol. trans-3-Chloro-2-propene-1-ol + NAD+ <=> trans-3-Chloroallyl aldehyde + NADH + H+ (R05233, EC 1.1.1.1). Catalysed by alcohol dehydrogenase, propanol-preferring: adhA.
* cis-3-Chloroallyl aldehyde <=> cis-3-Chloro-2-propene-1-ol. cis-3-Chloro-2-propene-1-ol + NAD+ <=> cis-3-Chloroallyl aldehyde + NADH + H+ (R05234, EC 1.1.1.1). Catalysed by alcohol dehydrogenase, propanol-preferring: adhA.
* Cobalt-precorrin 3 <=> Cobalt-precorrin 4. Cobalt-precorrin 3 + S-Adenosyl-L-methionine <=> Cobalt-precorrin 4 + S-Adenosyl-L-homocysteine (R05809, EC 2.1.1.131). Catalysed by precorrin-2 C20-methyltransferase / precorrin-3B C17-methyltransferase: cobJ.
* (S)-2-Aminobutanoate <=> 2-Oxobutanoate. (S)-2-Aminobutanoate + 2-Oxoglutarate <=> 2-Oxobutanoate + L-Glutamate (R10991, EC 2.6.1.42). Catalysed by branched-chain amino acid aminotransferase: ilvE.
* Triacylated phosphatidyl-myo-inositol tetramannoside <=> Triacylated phosphatidyl-myo-inositol pentamannoside. beta-D-Mannosylphosphodecaprenol + Triacylated phosphatidyl-myo-inositol tetramannoside <=> Decaprenol phosphate + Triacylated phosphatidyl-myo-inositol pentamannoside (R11997, EC 2.4.1.-). Catalysed by alpha-1,2-mannosyltransferase: CulFRC11_1912.

Other genes on the map:
* atpB (CulFRC11_0899): ATP synthase subunit a [K02108]
* atpF (CulFRC11_0901): ATP synthase subunit b [K02109]
* atpE (CulFRC11_0900): ATP synthase subunit C [K02110]
* atpA (CulFRC11_0903): ATP synthase subunit alpha [K02111; EC 7.1.2.2, 7.2.2.1]
* atpD (CulFRC11_0905): ATP synthase subunit beta [K02112; EC 7.1.2.2, 7.2.2.1]
* atpH (CulFRC11_0902): ATP synthase subunit delta [K02113]
* atpC (CulFRC11_0906): ATP synthase epsilon chain [K02114]
* atpG (CulFRC11_0904): ATP synthase gamma chain [K02115]
* ctaD (CulFRC11_1748): Cytochrome C oxidase polypeptide I [K02274; EC 7.1.1.9]
* ctaC (CulFRC11_1518): Cytochrome c oxidase subunit II [K02275; EC 7.1.1.9]
* ctaE (CulFRC11_1516): Cytochrome c oxidase subunit III [K02276; EC 7.1.1.9]
* nagB (CulFRC11_2161): Glucosamine-6-phosphate deaminase [K02564; EC 3.5.99.6]
* ftsI (CulFRC11_1490): Penicillin-binding protein [K03587; EC 3.4.16.4]
* ndh (CulFRC11_1090): NADH dehydrogenase [K03885; EC 1.6.5.9]
* qcrC (CulFRC11_1515): Ubiquinol-cytochrome C reductase cytochrome C subunit [K03889; EC 7.1.1.8]
* qcrA (CulFRC11_1514): Ubiquinol-cytochrome C reductase iron-sulfur subunit [K03890; EC 7.1.1.8]
* qcrB (CulFRC11_1513): Ubiquinol-cytochrome C reductase cytochrome B subunit [K03891; EC 7.1.1.8]
* pbpA (CulFRC11_0049): Penicillin-binding protein A [K05364]
* dacA (CulFRC11_0515): D-alanyl-D-alanine carboxypeptidase [K07258; EC 3.4.16.4]
* pbp4 (CulFRC11_1886): D-alanyl-D-alanine carboxypeptidase [K07259; EC 3.4.16.4, 3.4.21.-]
* aftA (CulFRC11_0145): Arabinofuranosyl transferase A [K13686; EC 2.4.2.46]
* CulFRC11_2063: Hypothetical protein [K13687; EC 2.4.2.-]
* desA3 (CulFRC11_0578): Stearoyl-CoA 9-desaturase [K22769; EC 1.14.19.-]
* CulFRC11_0577: Stearoyl-CoA 9-desaturase electron transfer partner [K22770]
* ctaF (CulFRC11_1517): Cytochrome c oxidase polypeptide 4 [K27109; EC 7.1.1.9]
* lytR1 (CulFRC11_0555): cell wall biosynthesis protein [K27775]

Name of this pathway: Metabolic pathways - Corynebacterium ramonii FRC0011
KEGG pathway cus01100

Modules complete in this genome:
* Valine/isoleucine biosynthesis, pyruvate => valine / 2-oxobutanoate => isoleucine (M00019)
* Serine biosynthesis, glycerate-3P => serine (M00020)
* Cysteine biosynthesis, serine => cysteine (M00021)
* Shikimate pathway, phosphoenolpyruvate + erythrose-4P => chorismate (M00022)
* Tryptophan biosynthesis, chorismate => tryptophan (M00023)
* C10-C20 isoprenoid biosynthesis, bacteria (M00364)
* C10-C20 isoprenoid biosynthesis, archaea (M00365)
* Histidine biosynthesis, PRPP => histidine (M00026)
* Ornithine biosynthesis, glutamate => ornithine (M00028)
* De novo purine biosynthesis, PRPP + glutamine => IMP (M00048)
* Adenine ribonucleotide biosynthesis, IMP => ADP,ATP (M00049)
* Guanine ribonucleotide biosynthesis, IMP => GDP,GTP (M00050)
* Deoxyribonucleotide biosynthesis, ADP/GDP/CDP/UDP => dATP/dGTP/dCTP/dUTP (M00053)
* beta-Oxidation, acyl-CoA synthesis (M00086)
* C1-unit interconversion, prokaryotes (M00140)
* Citrate cycle, first carbon oxidation, oxaloacetate => 2-oxoglutarate (M00010)
* Citrate cycle, second carbon oxidation, 2-oxoglutarate => oxaloacetate (M00011)
* Glycolysis, core module involving three-carbon compounds (M00002)
* Gluconeogenesis, oxaloacetate => fructose-6P (M00003)
* Pentose phosphate pathway (Pentose phosphate cycle) (M00004)
* PRPP biosynthesis, ribose-5P => PRPP (M00005)
* Pentose phosphate pathway, oxidative phase, glucose-6P => ribulose-5P (M00006)
* Glycolysis (Embden-Meyerhof pathway), glucose => pyruvate (M00001)
* Pentose phosphate pathway, non-oxidative phase, fructose-6P => ribose-5P (M00007)
* Citrate cycle (TCA cycle, Krebs cycle) (M00009)
* Proline biosynthesis, glutamate => proline (M00015)
* Lysine biosynthesis, succinyl-DAP pathway, aspartate => lysine (M00016)
* Threonine biosynthesis, aspartate => homoserine => threonine (M00018)
* Coenzyme A biosynthesis, pantothenate => CoA (M00120)
* Cobalamin biosynthesis, cobyrinate a,c-diamide => cobalamin (M00122)
* Biotin biosynthesis, pimeloyl-ACP/CoA => biotin (M00123)
* C5 isoprenoid biosynthesis, non-mevalonate pathway (M00096)
* Propanoyl-CoA metabolism, propanoyl-CoA => succinyl-CoA (M00741)
* Cytochrome bc1 complex respiratory unit (M00151)
* Cytochrome c oxidase, prokaryotes (M00155)
* UDP-Glc biosynthesis, Glc => UDP-Glc (M00549)
* Betaine biosynthesis, choline => betaine (M00555)
* Glycine cleavage system (M00621)
* Galactose degradation, Leloir pathway, galactose => alpha-D-glucose-1P (M00632)
* UDP-Gal biosynthesis, Gal => UDP-Gal (M00554)
* Isoleucine biosynthesis, threonine => 2-oxobutanoate => isoleucine (M00570)
* F-type ATPase, prokaryotes and chloroplasts (M00157)
* Biotin biosynthesis, BioW pathway, pimelate => pimeloyl-CoA => biotin (M00577)
* Phosphate acetyltransferase-acetate kinase pathway, acetyl-CoA => acetate (M00579)
* Leucine biosynthesis, 2-oxoisovalerate => 2-oxoisocaproate (M00432)
* Fatty acid biosynthesis, elongation (M00083)
* CAM (Crassulacean acid metabolism), dark (M00168)
* Pyruvate oxidation, pyruvate => acetyl-CoA (M00307)
* Arginine biosynthesis, ornithine => arginine (M00844)
* Glycogen degradation, glycogen => glucose-6P (M00855)
* dTDP-L-Rha biosynthesis, Glc-1P => dTDP-L-Rha (M00793)
* Lipoic acid biosynthesis, plants and bacteria, octanoyl-ACP => dihydrolipoyl-E2/H (M00881)
* Pyrimidine deoxyribonucleotide biosynthesis, UDP => dTTP (M00938)
* Heme biosynthesis, bacteria, glutamyl-tRNA => coproporphyrin III => heme (M00926)
* UDP-GlcNAc biosynthesis, prokaryotes, Fru-6P => UDP-GlcNAc (M00909)
* Pyridoxal phosphate biosynthesis, R5P + glyceraldehyde-3P + glutamine => pyridoxal-P (M00916)
* UDP-MurNAc biosynthesis, Fru-6P => UDP-MurNAc (M00995)
* Galactofuranan biosynthesis, decaprenyl phosphate + UDP-GlcNAc (+ dTDP-Rha/UDP-Galf) => GL-5 (M00888)
* Mycolic acid biosynthesis, meromycolic acid + alpha-carboxyacyl-CoA + trehalose => TMM => TDM/mAGP/GMM (M00887)
* UDP-Galf biosynthesis, UDP-Glc => UDP-Galf (M01004)
* GDP-Man biosynthesis, Fru-6P => GDP-Man (M01000)

Related pathways:
* Glycolysis / Gluconeogenesis; Citrate cycle (TCA cycle); Pentose phosphate pathway; Pentose and glucuronate interconversions; Fructose and mannose metabolism; Galactose metabolism; Ascorbate and aldarate metabolism; Fatty acid biosynthesis; Fatty acid degradation; Mycolic acid biosynthesis; Ubiquinone and other terpenoid-quinone biosynthesis; Oxidative phosphorylation; Arginine biosynthesis; Purine metabolism; Pyrimidine metabolism; Alanine, aspartate and glutamate metabolism; Glycine, serine and threonine metabolism; Monobactam biosynthesis; Cysteine and methionine metabolism; Valine, leucine and isoleucine degradation; Valine, leucine and isoleucine biosynthesis; Lysine biosynthesis; Lysine degradation; Arginine and proline metabolism; Carbapenem biosynthesis; Histidine metabolism; Tyrosine metabolism; Tryptophan metabolism; Phenylalanine, tyrosine and tryptophan biosynthesis; Novobiocin biosynthesis; Taurine and hypotaurine metabolism; Selenocompound metabolism; Cyanoamino acid metabolism; D-Amino acid metabolism; Glutathione metabolism; Starch and sucrose metabolism; Other glycan degradation; Other types of O-glycan biosynthesis; Mannose type O-glycan biosynthesis; Amino sugar and nucleotide sugar metabolism; Streptomycin biosynthesis; Polyketide sugar unit biosynthesis; Acarbose and validamycin biosynthesis; Biosynthesis of various nucleotide sugars; O-Antigen repeat unit biosynthesis; Exopolysaccharide biosynthesis; Peptidoglycan biosynthesis; Teichoic acid biosynthesis; Glycerolipid metabolism; Inositol phosphate metabolism; Glycerophospholipid metabolism; Arabinogalactan biosynthesis - Mycobacterium; Sphingolipid metabolism; Pyruvate metabolism; Chloroalkane and chloroalkene degradation; Naphthalene degradation; Glyoxylate and dicarboxylate metabolism; Nitrotoluene degradation; Propanoate metabolism; Butanoate metabolism; C5-Branched dibasic acid metabolism; One carbon pool by folate; Methane metabolism; Carbon fixation by Calvin cycle; Other carbon fixation pathways; Thiamine metabolism; Riboflavin metabolism; Vitamin B6 metabolism; Nicotinate and nicotinamide metabolism; Pantothenate and CoA biosynthesis; Biotin metabolism; Lipoic acid metabolism; Folate biosynthesis; Porphyrin metabolism; Terpenoid backbone biosynthesis; Carotenoid biosynthesis; Nitrogen metabolism; Sulfur metabolism; Biosynthesis of unsaturated fatty acids; Biosynthesis of siderophore group nonribosomal peptides
